D2R04 (sirno/niche_expansion_data): Murein Biosynthesis
Organism: an organism or community that the file does not name
11 reactions and 8 genes.
The model file names no subsystems; reactions are grouped by the subsystem or pathway that their identifiers have in BiGG, VMH, KEGG or MetaCyc, so a group may be only a fragment of its pathway.

- H2O + Two linked disacharide pentapeptide and tripeptide murein units (uncrosslinked, middle of chain) -> D-Alanine + Two linked disacharide tetrapeptide and tripeptide murein units (uncrosslinked, middle of chain) in the periplasm. Murein D,D-carboxypeptidase (murein5p3p) (periplasm) (EC 3.4.16.4), encoded by SEED_fig_6666666_289149_peg_1360 or SEED_fig_6666666_289149_peg_3053 or SEED_fig_6666666_289149_peg_3421.
- 2 Undecaprenyl-diphospho-N-acetylmuramoyl-(N-acetylglucosamine)-L-ala-D-glu-meso-2,6-diaminopimeloyl-D-ala-D-ala [cytosol] -> 2 H+ [cytosol] + 2 Undecaprenyl diphosphate [cytosol] + Two linked disacharide pentapeptide murein units (uncrosslinked, middle of chain) [periplasm]. Murein polymerizing transglycosylase, encoded by SEED_fig_6666666_289149_peg_1457 or SEED_fig_6666666_289149_peg_1799 or SEED_fig_6666666_289149_peg_3586.
- Two linked disacharide pentapeptide murein units (uncrosslinked, middle of chain) -> D-Alanine + Two disacharide linked murein units, pentapeptide crosslinked tetrapeptide (A2pm->D-ala) (middle of chain) in the periplasm. Murein crosslinking transpeptidase 1A:(A2pm->D-ala) (periplasm), encoded by SEED_fig_6666666_289149_peg_3079.
- H2O + Two disacharide linked murein units, pentapeptide crosslinked tetrapeptide (A2pm->D-ala) (middle of chain) -> D-Alanine + Two disacharide linked murein units, tetrapeptide corsslinked tetrapeptide (A2pm->D-ala) (middle of chain) in the periplasm. Murein D,D-carboxypeptidase (murein5px4p) (periplasm) (EC 3.4.16.4), encoded by SEED_fig_6666666_289149_peg_1360 or SEED_fig_6666666_289149_peg_3053 or SEED_fig_6666666_289149_peg_3421.
- Two linked disacharide pentapeptide murein units (uncrosslinked, middle of chain) -> D-Alanyl-D-alanine + Two disacharide linked murein units, pentapeptide corsslinked tripeptide (A2pm->A2pm) (middle of chain) in the periplasm. Murein crosslinking transpeptidase 1B:(A2pm->A2pm) (periplasm), encoded by SEED_fig_6666666_289149_peg_3079.
- H2O + Two disacharide linked murein units, pentapeptide corsslinked tripeptide (A2pm->A2pm) (middle of chain) -> D-Alanyl-D-alanine + Two disacharide linked murein units, tripeptide crosslinked tripeptide (A2pm->A2pm) (middle of chain) in the periplasm. Murein L,D-carboxypeptidase (murein5px3p) (periplasm) (EC 3.4.17.13), no gene assigned.
- H2O + Two linked disacharide pentapeptide murein units (uncrosslinked, middle of chain) -> D-Alanine + Two linked disacharide pentapeptide and tetrapeptide murein units (uncrosslinked, middle of chain) in the periplasm. Murein D,D-carboxypeptidase (murein5p5p) (periplasm) (EC 3.4.16.4), encoded by SEED_fig_6666666_289149_peg_1360 or SEED_fig_6666666_289149_peg_3053 or SEED_fig_6666666_289149_peg_3421.
- H2O + Two linked disacharide pentapeptide and tetrapeptide murein units (uncrosslinked, middle of chain) -> D-Alanine + Two linked disacharide tetrapeptide murein units (uncrosslinked, middle of chain) in the periplasm. Murein D,D-carboxypeptidase (murein5p4p) (periplasm) (EC 3.4.16.4), encoded by SEED_fig_6666666_289149_peg_1360 or SEED_fig_6666666_289149_peg_3053 or SEED_fig_6666666_289149_peg_3421.
- Undecaprenyl-diphospho-N-acetylmuramoyl-(N-acetylglucosamine)-L-ala-D-glu-meso-2,6-diaminopimeloyl-D-ala-D-ala [cytosol] + Two linked disacharide pentapeptide murein units (uncrosslinked, middle of chain) [periplasm] -> H+ [cytosol] + Undecaprenyl diphosphate [cytosol] + Three linked disacharide pentapeptide murein units (uncrosslinked, middle of chain) [periplasm]. Murein polymerizing transglycosylase 2 (three linked units), encoded by SEED_fig_6666666_289149_peg_1457 or SEED_fig_6666666_289149_peg_645.
- Three linked disacharide pentapeptide murein units (uncrosslinked, middle of chain) -> 2 D-Alanine + Three disacharide linked murein units (pentapeptide crosslinked tetrapeptide (A2pm->D-ala) tetrapeptide corsslinked tetrapeptide (A2pm->D-ala)) (middle of chain) in the periplasm. Murein crosslinking transpeptidase 1A:(A2pm->D-ala) (periplasm), encoded by SEED_fig_6666666_289149_peg_3079.
- H2O + Three disacharide linked murein units (pentapeptide crosslinked tetrapeptide (A2pm->D-ala) tetrapeptide corsslinked tetrapeptide (A2pm->D-ala)) (middle of chain) -> D-Alanine + Three disacharide linked murein units (tetrapeptide crosslinked tetrapeptide (A2pm->D-ala) & tetrapeptide corsslinked tetrapeptide (A2pm->D-ala)) (middle of chain) in the periplasm. Murein D,D-carboxypeptidase (murein5px4px4p) (periplasm) (EC 3.4.16.4), encoded by SEED_fig_6666666_289149_peg_1360 or SEED_fig_6666666_289149_peg_3053 or SEED_fig_6666666_289149_peg_3421.

Genes: SEED_fig_6666666_289149_peg_3079, SEED_fig_6666666_289149_peg_1360, SEED_fig_6666666_289149_peg_3053, SEED_fig_6666666_289149_peg_3421, SEED_fig_6666666_289149_peg_1457, SEED_fig_6666666_289149_peg_1799, SEED_fig_6666666_289149_peg_3586, SEED_fig_6666666_289149_peg_645